Gut microbiome atlas model msp_0844c: Glycine, serine and threonine metabolism
Organism: Campylobacter concisus 2 (metagenomic species pangenome msp_0844c)
14 reactions.
The model file names no subsystems; reactions are grouped by the subsystem or pathway that their identifiers have in BiGG, VMH, KEGG or MetaCyc, so a group may be only a fragment of its pathway.

- ATP + L-Aspartate + H+ <=> ADP + 4-Phospho-L-aspartate in the cytosol. ATP:L-aspartate 4-phosphotransferase (EC 2.7.2.4), no gene assigned.
- NADP + Phosphate + L-Aspartate4-semialdehyde <=> NADPH + 4-Phospho-L-aspartate in the cytosol. L-Aspartate-4-semialdehyde:NADP+ oxidoreductase (phosphorylating) (EC 1.2.1.11), no gene assigned.
- H2O + phosphoserine => Phosphate + L-Serine + H+ in the cytosol. L-O-Phosphoserine phosphohydrolase (EC 3.1.3.3), no gene assigned.
- L-Serine => NH3 + Pyruvate in the cytosol. L-serine ammonia-lyase (EC 4.2.1.13, 4.3.1.15, 4.3.1.17, 4.3.1.19), no gene assigned.
- H2O + Glycine + 5-10-Methylenetetrahydrofolate <=> L-Serine + Tetrahydrofolate in the cytosol. 5,10-Methylenetetrahydrofolate:glycine hydroxymethyltransferase (EC 2.1.2.1), no gene assigned.
- L-Serine + Indoleglycerol phosphate => H2O + L-Tryptophan + Glyceraldehyde3-phosphate in the cytosol. L-Serine hydro-lyase (adding indoleglycerol-phosphate) (EC 4.2.1.20), no gene assigned.
- L-Serine + CDP-diacylglycerol => CMP + H+ + ps_BS in the cytosol. CDPdiacylglycerol:L-serine 3-O-phosphatidyltransferase (EC 2.7.8.8), no gene assigned.
- H2O + Cystathionine <=> NH3 + L-Cysteine + 2-Oxobutyrate in the cytosol. L-Cystathionine Lysteine-lyase (deaminating) (EC 4.4.1.1), no gene assigned.
- ATP + L-Homoserine => ADP + O-Phospho-L-homoserine in the cytosol. ATP:L-homoserine O-phosphotransferase (EC 2.7.1.39), no gene assigned.
- H2O + O-Phospho-L-homoserine => Phosphate + H+ + L-Threonine in the cytosol. O-Phospho-L-homoserine phospho-lyase (adding water) (EC 4.2.3.1, 4.2.99.2), no gene assigned.
- L-Threonine => NH3 + 2-Oxobutyrate in the cytosol. L-threonine ammonia-lyase (EC 4.3.1.19), no gene assigned.
- 2-Oxoglutarate + phosphoserine <=> L-Glutamate + 3-Phosphonooxypyruvate in the cytosol. 3-Phosphoserine:2-oxoglutarate aminotransferase (EC 2.6.1.52), no gene assigned.
- NADH + H+ + 3-Phosphonooxypyruvate => NAD + 3-Phosphoglycerate in the cytosol. 3-Phospho-D-glycerate:NAD+ 2-oxidoreductase (EC 1.1.1.95), no gene assigned.
- NAD + Dihydrolipolprotein <=> NADH + H+ + Lipoylprotein in the cytosol. dihydrolipoylprotein:NAD+ oxidoreductase (EC 1.8.1.4), no gene assigned.